One subsystem of Lactobacillus paracasei subsp. tolerans Lpl14 (Tjmoutinho/Lactobacillus), a genome-scale metabolic model of Lacticaseibacillus paracasei subsp. tolerans Lpl14: 11 reactions and 4 genes.
The model file names no subsystems; reactions are grouped by the subsystem or pathway that their identifiers have in BiGG, VMH, KEGG or MetaCyc, so a group may be only a fragment of its pathway.

1. [Acyl-carrier-protein] acetyltransferase
   CoA + H+ + hexadecanoyl-acp <-> Palmitoyl-CoA + ACP  (cytosol)
   Genes: 1256229_._3_._peg_._860

2. Malonyl-CoA:[acyl-carrier-protein] S-malonyltransferase, EC 2.3.1.39, 2.3.1.85, 2.3.1.86
   H+ + Malonyl-CoA + ACP <-> CoA + Malonyl-acyl-carrierprotein-  (cytosol)
   Genes: 1256229_._3_._peg_._860

3. butyryl-[acyl-carrier protein]:malonyl-[acyl-carrier-protein] C-acyltransferase (decarboxylating), EC 2.3.1.179, 2.3.1.180, 2.3.1.41
   Butyryl-ACP + Malonyl-acyl-carrierprotein- -> CO2 + 3-Oxohexanoyl-[acp] + ACP  (cytosol)
   Genes: 1256229_._3_._peg_._857 and 1256229_._3_._peg_._862

4. acetyl-CoA:[acyl-carrier-protein] S-acetyltransferase, EC 2.3.1.179, 2.3.1.180, 2.3.1.38
   Acetyl-CoA + ACP <-> CoA + Acetyl-ACP  (cytosol)
   Genes: 1256229_._3_._peg_._857 and 1256229_._3_._peg_._862

5. Acyl-[acyl-carrier-protein]:malonyl-[acyl-carrier-protein] C-acyltransferase (decarboxylating), EC 2.3.1.179, 2.3.1.180, 2.3.1.41
   Malonyl-acyl-carrierprotein- + Acetyl-ACP -> CO2 + Acetoacetyl-ACP + ACP  (cytosol)
   Genes: 1256229_._3_._peg_._857 and 1256229_._3_._peg_._862

6. hexanoyl-[acyl-carrier protein]:malonyl-[acyl-carrier-protein] C-acyltransferase (decarboxylating), EC 2.3.1.179, 2.3.1.180, 2.3.1.41
   H+ + Hexanoyl-ACP + Malonyl-acyl-carrierprotein- -> CO2 + 3-oxooctanoyl-acp + ACP  (cytosol)
   Genes: 1256229_._3_._peg_._857 and 1256229_._3_._peg_._862

7. Decanoyl-[acyl-carrier protein]:malonyl-[acyl-carrier-protein] C-acyltransferase (decarboxylating), EC 2.3.1.179, 2.3.1.180, 2.3.1.41
   Decanoyl-ACP + Malonyl-acyl-carrierprotein- -> CO2 + 3-oxododecanoyl-acp + ACP  (cytosol)
   Genes: 1256229_._3_._peg_._857 and 1256229_._3_._peg_._862

8. dodecanoyl-[acyl-carrier-protein]:malonyl-[acyl-carrier-protein] C-acyltransferase (decarboxylating), EC 2.3.1.179, 2.3.1.180, 2.3.1.41
   Dodecanoyl-ACP + Malonyl-acyl-carrierprotein- -> CO2 + 3-oxotetradecanoyl-acp + ACP  (cytosol)
   Genes: 1256229_._3_._peg_._857 and 1256229_._3_._peg_._862

9. Tetradecanoyl-[acyl-carrier protein]:malonyl-[acyl-carrier-protein] C-acyltransferase (decarboxylating), EC 2.3.1.179, 2.3.1.180, 2.3.1.41
   Myristoyl-ACP + Malonyl-acyl-carrierprotein- -> CO2 + 3-oxohexadecanoyl-acp + ACP  (cytosol)
   Genes: 1256229_._3_._peg_._857 and 1256229_._3_._peg_._862

10. Octanoyl-[acyl-carrier protein]:malonyl-[acyl-carrier-protein] C-acyltransferase (decarboxylating), EC 2.3.1.179, 2.3.1.180, 2.3.1.41
   Octanoyl-ACP + Malonyl-acyl-carrierprotein- -> CO2 + 3-oxodecanoyl-acp + ACP  (cytosol)
   Genes: 1256229_._3_._peg_._857 and 1256229_._3_._peg_._862

11. Palmitate:CoA ligase (AMP-forming), EC 6.2.1.3
   ATP + CoA + Palmitate -> PPi + AMP + H+ + Palmitoyl-CoA  (cytosol)
   Genes: 1256229_._3_._peg_._1322

Genes: 1256229_._3_._peg_._857, 1256229_._3_._peg_._862, 1256229_._3_._peg_._860, 1256229_._3_._peg_._1322

Subsystem: Fatty acid biosynthesis